EMBL GEMs Clostridium hiranonis DSM 13275: Murein Recycling
Organism: Clostridium hiranonis DSM 13275
12 reactions and 5 genes.
The model file names no subsystems; reactions are grouped by the subsystem or pathway that their identifiers have in BiGG, VMH, KEGG or MetaCyc, so a group may be only a fragment of its pathway.

reaction | equation | compartment | EC | gene rule | PMID
LALGP: L-alanyl-gamma-L-glutamate peptidase | L-alanine-L-glutamate + H2O → L-Alanine + L-Glutamate | cytosol | 3.4.13.18 | KGNDJEFE_RS10345 [WP_006440664_1] or pepD [WP_040410365_1] | -
MDDEP4pp: Murein D,D-endopeptidase (murein4px4px4p) (periplasm) | H2O + Three disacharide linked murein units (tetrapeptide crosslinked tetrapeptide (A2pm->D-ala) & tetrapeptide corsslinked tetrapeptide (A2pm->D-ala)) (middle of chain) → Three disacharide linked murein units (tetrapeptide crosslinked tetrapeptide (A2pm->D-ala), one uncrosslinked tetrapaptide) (middle of chain) | periplasm | - | - | -
MLTGY4pp: Murein lytic transglycosylase (murein4px4p4p) (periplasm) | Three disacharide linked murein units (tetrapeptide crosslinked tetrapeptide (A2pm->D-ala), one uncrosslinked tetrapaptide) (middle of chain) → N-Acetyl-D-glucosamine(anhydrous)N-Acetylmuramyl-tetrapeptide + Two disacharide linked murein units, tetrapeptide corsslinked tetrapeptide (A2pm->D-ala) (middle of chain) | periplasm | - | WP_083780569.1 | -
AGM4PCPpp: N-Acetyl-D-glucosamine(anhydrous)N-Acetylmuramyl-tetrapeptide L,D-carboxypeptidase (periplasmic) | N-Acetyl-D-glucosamine(anhydrous)N-Acetylmuramyl-tetrapeptide + H2O → D-Alanine + N-Acetyl-D-glucosamine(anhydrous)N-Acetylmuramyl-tripeptide | periplasm | - | - | -
AGM3PApp: N-Acetyl-D-glucosamine(anhydrous)N-Acetylmuramyl-tripeptide amidase (periplasm) | N-Acetyl-D-glucosamine(anhydrous)N-Acetylmuramyl-tripeptide + H2O → L-alanine-D-glutamate-meso-2,6-diaminoheptanedioate + N-Acetyl-D-glucosamine(anhydrous)N-Acetylmuramic acid | periplasm | - | - | -
3PEPTabcpp: Tripeptide (LalaDgluMdap) transport via ABC system (periplasm) | ATP [cytosol] + H2O [cytosol] + L-alanine-D-glutamate-meso-2,6-diaminoheptanedioate [periplasm] → L-alanine-D-glutamate-meso-2,6-diaminoheptanedioate [cytosol] + ADP [cytosol] + H+ [cytosol] + Phosphate [cytosol] | several | - | - | -
UM3PL: UDP-N-acetylmuramate:L-alanyl-gamma-D-glutamyl-meso-diaminopimelate ligase | L-alanine-D-glutamate-meso-2,6-diaminoheptanedioate + ATP + UDP-N-acetylmuramate → ADP + H+ + Phosphate + UDP-N-acetylmuramoyl-L-alanyl-D-gamma-glutamyl-meso-2,6-diaminopimelate | cytosol | - | - | -
MDDEP1pp: Murein D,D-endopeptidase (murein4px4p) (periplasm) | H2O + Two disacharide linked murein units, tetrapeptide corsslinked tetrapeptide (A2pm->D-ala) (middle of chain) → Two linked disacharide tetrapeptide murein units (uncrosslinked, middle of chain) | periplasm | - | - | -
MLTGY1pp: Murein lytic transglycosylase (murein4p4p) (periplasm) | Two linked disacharide tetrapeptide murein units (uncrosslinked, middle of chain) → 2 N-Acetyl-D-glucosamine(anhydrous)N-Acetylmuramyl-tetrapeptide | periplasm | - | WP_083780569.1 | -
MLDEP2pp: Murein L,D-endopeptidase (murein5px3p) (periplasm) | H2O + Two disacharide linked murein units, pentapeptide corsslinked tripeptide (A2pm->A2pm) (middle of chain) → Two linked disacharide pentapeptide and tripeptide murein units (uncrosslinked, middle of chain) | periplasm | - | KGNDJEFE_RS07290 [WP_006440150_1] or yfmH [WP_040410397_1] | -
MLTGY2pp: Murein lytic transglycosylase (murein4p3p) (periplasm) | Two linked disacharide tetrapeptide and tripeptide murein units (uncrosslinked, middle of chain) → N-Acetyl-D-glucosamine(anhydrous)N-Acetylmuramyl-tripeptide + N-Acetyl-D-glucosamine(anhydrous)N-Acetylmuramyl-tetrapeptide | periplasm | - | WP_083780569.1 | -
MLTGY3pp: Murein lytic transglycosylase (murein3p3p) (periplasm) | Two linked disacharide tripeptide murein units (uncrosslinked, middle of chain) → 2 N-Acetyl-D-glucosamine(anhydrous)N-Acetylmuramyl-tripeptide | periplasm | - | WP_083780569.1 | -

Genes: KGNDJEFE_RS10345, pepD, KGNDJEFE_RS07290, yfmH, WP_083780569.1